One subsystem of Cupriavidus_necator_Comp2GPR (vttresearch/Comp2GPR), a genome-scale metabolic model of Cupriavidus necator: 5 reactions and 5 genes.
The model file names no subsystems; reactions are grouped by the subsystem or pathway that their identifiers have in BiGG, VMH, KEGG or MetaCyc, so a group may be only a fragment of its pathway.

1. 5-FORMYL-THF-CYCLO-LIGASE-RXN, EC 6.3.3.2
   (6S)-5-formyl-tetrahydrofolate mono-L-glutamate + ATP → ADP + phosphate + 5,10-methenyltetrahydrofolate mono-L-glutamate  (cytosol)
   Genes: h16_A0249

2. METHENYLTHFCYCLOHYDRO-RXN
   H2O + 5,10-methenyltetrahydrofolate mono-L-glutamate ⇌ H+ + 10-formyl-tetrahydrofolate mono-L-glutamate  (cytosol)
   Genes: folD

3. DIHYDROFOLATEREDUCT-RXN, EC 1.5.1.3
   H+ + NADPH + 7,8-dihydrofolate monoglutamate → NADP+ + 5,6,7,8-tetrahydrofolate  (cytosol)
   Genes: folA2 or folA1

4. METHYLENETHFDEHYDROG-NADP-RXN, EC 1.5.1.5
   NADP+ + 5,10-methylenetetrahydropteroyl mono-L-glutamate ⇌ NADPH + 5,10-methenyltetrahydrofolate mono-L-glutamate  (cytosol)
   Genes: folD

5. 1.5.1.20-RXN
   H+ + NADH + 5,10-methylenetetrahydropteroyl mono-L-glutamate → 5-methyltetrahydropteroyl mono-L-glutamate + NAD+  (cytosol)
   Genes: h16_A0246

Subsystem: One carbon pool by folate